One subsystem of kegg_model (ArnaudBelcour/kegg2bipartitegraph), a genome-scale metabolic model of an organism or community that the file does not name: 6 reactions and 10 genes.

1. R09227
   Phthalate + Oxygen + NADH + H+ => Phthalate 3,4-cis-dihydrodiol + NAD+  (cytosol)
   Genes: K18251 or K18252 or K18253 or K18254

2. R09228
   Phthalate 3,4-cis-dihydrodiol + NAD+ => 3,4-Dihydroxyphthalate + NADH + H+  (cytosol)
   Genes: K18255

3. 3,4-dihydroxyphthalate carboxy-lyase (3,4-dihydroxybenzoate-forming)
   3,4-Dihydroxyphthalate => 3,4-Dihydroxybenzoate + CO2  (cytosol)
   Genes: K18256

4. phthalate,NADH:oxygen oxidoreductase (4,5-hydroxylating)
   Phthalate + Oxygen + NADH + H+ => cis-4,5-Dihydroxycyclohexa-1(6),2-diene-1,2-dicarboxylate + NAD+  (cytosol)
   Genes: K18068 or K18069

5. cis-4,5-dihydroxycyclohexa-1(6),2-diene-1,2-dicarboxylate:NAD+ oxidoreductase
   cis-4,5-Dihydroxycyclohexa-1(6),2-diene-1,2-dicarboxylate + NAD+ => 4,5-Dihydroxyphthalate + NADH + H+  (cytosol)
   Genes: K18067

6. 4,5-dihydroxyphthalate carboxy-lyase (3,4-dihydroxybenzoate-forming)
   4,5-Dihydroxyphthalate => 3,4-Dihydroxybenzoate + CO2  (cytosol)
   Genes: K04102

Genes: K18251, K18252, K18253, K18254, K18255, K18068, K18069, K04102, K18256, K18067

Subsystem: Phthalate degradation, phthalate => protocatechuate